One subsystem of MGYG000320354.gff (ParkinsonLab/ChickenGIT_modeling), a genome-scale metabolic model of an organism or community that the file does not name: 5 reactions and 4 genes.
The model file names no subsystems; reactions are grouped by the subsystem or pathway that their identifiers have in BiGG, VMH, KEGG or MetaCyc, so a group may be only a fragment of its pathway.

1. L-Glutamine amidohydrolase, EC 3.5.1.38, 3.5.1.2
   H2O + L-Glutamine → NH3 + L-Glutamate  (cytosol)

2. D-Glutamine amidohydrolase, EC 3.5.1.38, 3.5.1.2
   H2O + D-Glutamine → NH3 + D-Glutamate  (cytosol)

3. L-Aspartate:tRNA(Asp) ligase (AMP-forming), EC 6.1.1.23
   ATP + L-Aspartate + tRNA(Asp) ⇌ H+ + PPi + AMP + L-Aspartyl-tRNA(Asp)  (cytosol)
   Genes: MGYG000320354_2_131736_133031 or MGYG000320354_8_30378_31625

4. L-Aspartate:tRNAAsn ligase (AMP-forming), EC 6.1.1.23
   ATP + L-Aspartate + tRNA(Asn) → H+ + PPi + AMP + Asp-tRNA(Asn)  (cytosol)
   Genes: MGYG000320354_2_131736_133031 or MGYG000320354_8_30378_31625

5. asparaginyl-tRNA synthase (glutamine-hydrolysing), EC 6.3.5.6
   2 H2O + ATP + L-Glutamine + Asp-tRNA(Asn) → ADP + Phosphate + 2 H+ + L-Glutamate + tRNA(Asn) + L-Asparagine  (cytosol)
   Genes: MGYG000320354_2_133319_134719 and MGYG000320354_2_134752_136143

Subsystem: L-asparagine biosynthesis III (tRNA-dependent)